One subsystem of Agrobacterium_tumefaciens_str._C58_SEED_model (yw595/SEED), a genome-scale metabolic model of Agrobacterium fabrum str. C58: 13 reactions and 20 genes.
The model file names no subsystems; reactions are grouped by the subsystem or pathway that their identifiers have in BiGG, VMH, KEGG or MetaCyc, so a group may be only a fragment of its pathway.

reaction | equation | compartment | EC | gene rule | PMID
2,5-dioxopentanoate:NADP+ 5-oxidoreductase | H2O + NADP + 2,5-Dioxopentanoate ⇌ NADPH + 2-Oxoglutarate + 2 H+ | cytosol | 1.2.1.26 | (peg.3337) or (peg.3101) | -
D-Xylose ketol-isomerase | Xylose ⇌ D-Lyxulose | cytosol | 5.3.1.5 | peg.4292 | -
ATP:D-xylulose 5-phosphotransferase | ATP + D-Lyxulose ⇌ ADP + D-Xylulose5-phosphate | cytosol | 2.7.1.17 | peg.4291 | -
Xylitol:NAD+ 2-oxidoreductase (D-xylulose-forming) | NAD + Xylitol ⇌ NADH + H+ + D-Lyxulose | cytosol | 1.1.1.9 | peg.4128 | -
D-Xylonate hydro-lyase | D-Xylonate → H2O + 2-Dehydro-3-deoxy-D-xylonate | cytosol | 4.2.1.82 | peg.2744 | -
D-Altronate hydro-lyase | D-Altronate → H2O + 2-keto-3-deoxygluconate | cytosol | 4.2.1.7 | (peg.2831) or (peg.3658) | -
Ribitol:NAD+ 2-oxidoreductase | NAD + Ribitol ⇌ NADH + H+ + D-Ribulose | cytosol | 1.1.1.56 | peg.4133 | -
ATP:D-ribulose 5-phosphotransferase | ATP + D-Ribulose ⇌ ADP + D-Ribulose5-phosphate | cytosol | 2.7.1.16 | (peg.4134) or (peg.4262) | -
D-mannonate hydro-lyase | D-Mannonate → H2O + 2-keto-3-deoxygluconate | cytosol | 4.2.1.8 | (peg.4430) or (peg.3370) or (peg.3099) | -
D-Mannonate:NAD+ 5-oxidoreductase | NAD + D-Mannonate ⇌ NADH + H+ + D-Fructuronate | cytosol | 1.1.1.57 | peg.3371 | -
D-Altronate:NAD+ 3-oxidoreductase | NAD + D-Altronate ⇌ NADH + H+ + D-Tagaturonate | cytosol | 1.1.1.58 | peg.2823 | -
UTP:alpha-D-glucose-1-phosphate uridylyltransferase | UTP + Glucose-1-phosphate ⇌ PPi + UDP-glucose | cytosol | 2.7.7.9 | (peg.3868) or (peg.3615) | -
UDPglucose:NAD+ oxidoreductase | H2O + 2 NAD + UDP-glucose ⇌ 2 NADH + 3 H+ + UDPglucuronate | cytosol | 1.1.1.22 | (peg.3963) or (peg.2586) | -

Subsystem: Pentose and glucuronate interconversions